One subsystem of Lactobacillus rhamnosus strain ASCC 1521 (Tjmoutinho/Lactobacillus), a genome-scale metabolic model of Lacticaseibacillus rhamnosus: 20 reactions and 22 genes.
The model file names no subsystems; reactions are grouped by the subsystem or pathway that their identifiers have in BiGG, VMH, KEGG or MetaCyc, so a group may be only a fragment of its pathway.

1. ATP:L-aspartate 4-phosphotransferase, EC 2.7.2.4
   ATP + L-Aspartate <-> ADP + 4-Phospho-L-aspartate  (cytosol)
   Genes: 47715_._211_._peg_._2062 or 47715_._211_._peg_._2330

2. L-Aspartate-4-semialdehyde:NADP+ oxidoreductase (phosphorylating), EC 1.2.1.11
   NADPH + H+ + 4-Phospho-L-aspartate -> NADP + Phosphate + L-Aspartate4-semialdehyde  (cytosol)
   Genes: 47715_._211_._peg_._2332 or 47715_._211_._peg_._2332

3. L-Homoserine:NAD+ oxidoreductase, EC 1.1.1.3
   NAD + L-Homoserine <-> NADH + H+ + L-Aspartate4-semialdehyde  (cytosol)
   Genes: 47715_._211_._peg_._2061 or 47715_._211_._peg_._2061

4. L-Homoserine:NADP+ oxidoreductase, EC 1.1.1.3
   NADP + L-Homoserine <-> NADPH + H+ + L-Aspartate4-semialdehyde  (cytosol)
   Genes: 47715_._211_._peg_._2061 or 47715_._211_._peg_._2061

5. ATP:(R)-glycerate 3-phosphotransferase, EC 2.7.1.31
   ATP + Glycerate <-> ADP + H+ + 3-Phosphoglycerate  (cytosol)
   Genes: 47715_._211_._peg_._320

6. 3-Phospho-D-glycerate:NAD+ 2-oxidoreductase, EC 1.1.1.95
   NAD + 3-Phosphoglycerate <-> NADH + H+ + 3-Phosphonooxypyruvate  (cytosol)
   Genes: 47715_._211_._peg_._1274 or 47715_._211_._peg_._2639 or 47715_._211_._peg_._54

7. D-Glycerate:NADP+ 2-oxidoreductase, EC 1.1.1.79, 1.1.1.81
   NADP + Glycerate <-> NADPH + H+ + Hydroxypyruvate  (cytosol)
   Genes: 47715_._211_._peg_._191 or 47715_._211_._peg_._191

8. D-Glycerate:NAD+ 2-oxidoreductase, EC 1.1.1.26, 1.1.1.29, 1.1.1.81
   NAD + Glycerate <-> NADH + H+ + Hydroxypyruvate  (cytosol)
   Genes: 47715_._211_._peg_._191 or 47715_._211_._peg_._191 or 47715_._211_._peg_._191

9. ATP:L-homoserine O-phosphotransferase, EC 2.7.1.39
   ATP + L-Homoserine <-> ADP + H+ + O-Phospho-L-homoserine  (cytosol)
   Genes: 47715_._211_._peg_._2059

10. O-phospho-L-homoserine phosphate-lyase (adding water;L-threonine-forming), EC 4.2.3.1, 4.2.99.2
   H2O + O-Phospho-L-homoserine -> Phosphate + L-Threonine  (cytosol)
   Genes: 47715_._211_._peg_._2060

11. rxn12191, EC 1.1.1.-, 1.1.1.1
   NADP + Choline <-> NADPH + H+ + Betaine aldehyde  (cytosol)
   Genes: 47715_._211_._peg_._2227 or 47715_._211_._peg_._718

12. choline dehydrogenase, EC 1.1.1.1
   NAD + Choline <-> NADH + H+ + Betaine aldehyde  (cytosol)
   Genes: 47715_._211_._peg_._2227 or 47715_._211_._peg_._718

13. L-cystathionine cysteine-lyase (deaminating; 2-oxobutanoate-forming), EC 4.4.1.1
   H2O + Cystathionine -> NH3 + L-Cysteine + 2-Oxobutyrate  (cytosol)
   Genes: 47715_._211_._peg_._299

14. S-Adenosyl-L-methionine:glycine N-methyltransferase, EC 2.1.1.156, 2.1.1.162, 2.1.1.20
   S-Adenosyl-homocysteine + H+ + Sarcosine -> S-Adenosyl-L-methionine + Glycine  (cytosol)

15. 5,10-Methylenetetrahydrofolate:glycine hydroxymethyltransferase, EC 2.1.2.1
   H2O + Glycine + 5-10-Methylenetetrahydrofolate <-> L-Serine + Tetrahydrofolate  (cytosol)
   Genes: 47715_._211_._peg_._2826

16. L-serine ammonia-lyase, EC 4.2.1.13, 4.3.1.17, 4.3.1.19
   L-Serine -> NH3 + Pyruvate  (cytosol)
   Genes: 47715_._211_._peg_._2871 and 47715_._211_._peg_._2872

17. L-serine hydro-lyase [adding 1-C-(indol-3-yl)glycerol 3-phosphate; L-tryptophan and glyceraldehyde-3-phosphate-forming], EC 4.2.1.20
   L-Serine + Indoleglycerol phosphate -> H2O + L-Tryptophan + Glyceraldehyde3-phosphate  (cytosol)
   Genes: 47715_._211_._peg_._2310 and 47715_._211_._peg_._2311

18. S-aminomethyldihydrolipoylprotein:(6S)-tetrahydrofolate aminomethyltransferase (ammonia-forming), EC 2.1.2.10
   Tetrahydrofolate + S-Aminomethyldihydrolipoylprotein -> NH3 + 5-10-Methylenetetrahydrofolate + Dihydrolipolprotein  (cytosol)
   Genes: 47715_._211_._peg_._2845 or 47715_._211_._peg_._1126

19. dihydrolipoylprotein:NAD+ oxidoreductase, EC 1.8.1.4
   NAD + Dihydrolipolprotein <-> NADH + H+ + Lipoylprotein  (cytosol)
   Genes: 47715_._211_._peg_._2845 or 47715_._211_._peg_._2845

20. L-Arginine:glycine amidinotransferase, EC 2.1.4.1
   Glycine + L-Arginine <-> Ornithine + Glycocyamine  (cytosol)
   Genes: 47715_._211_._peg_._442

Genes: 47715_._211_._peg_._2871, 47715_._211_._peg_._2872, 47715_._211_._peg_._2845, 47715_._211_._peg_._2062, 47715_._211_._peg_._2330, 47715_._211_._peg_._320, 47715_._211_._peg_._2826, 47715_._211_._peg_._2061, 47715_._211_._peg_._2332, 47715_._211_._peg_._191, 47715_._211_._peg_._2059, 47715_._211_._peg_._442, 47715_._211_._peg_._2227, 47715_._211_._peg_._718, 47715_._211_._peg_._2060, 47715_._211_._peg_._1274, 47715_._211_._peg_._2639, 47715_._211_._peg_._54, 47715_._211_._peg_._1126, 47715_._211_._peg_._299, 47715_._211_._peg_._2310, 47715_._211_._peg_._2311

Subsystem: Glycine, serine and threonine metabolism